Cardiolipin Biosynthesis CL(16:1(9Z)/22:5(4Z,7Z,10Z,13Z,16Z)/22:5(4Z,7Z,10Z,13Z,16Z)/18:2(9Z,12Z)) (SMP0093303, PW094324)

Organism: Rattus norvegicus
Category: Metabolite Pathway / Metabolic

Summary
Cardiolipin (CL) is an important component of the inner mitochondrial membrane where it constitutes about 20% of the total lipid composition. It is essential for the optimal function of numerous enzymes that are involved in mitochondrial energy metabolism (Wikipedia). Cardiolipin biosynthesis occurs mainly in the mitochondria, but there also exists an alternative synthesis route for CDP-diacylglycerol that takes place in the endoplasmic reticulum. This second route may supplement this pathway. All membrane-localized enzymes are coloured dark green in the image. First, dihydroxyacetone phosphate (or glycerone phosphate) from glycolysis is used by the cytosolic enzyme glycerol-3-phosphate dehydrogenase [NAD(+)] to synthesize sn-glycerol 3-phosphate. Second, the mitochondrial outer membrane enzyme glycerol-3-phosphate acyltransferase esterifies an acyl-group to the sn-1 position of sn-glycerol 3-phosphate to form 1-acyl-sn-glycerol 3-phosphate (lysophosphatidic acid or LPA). Third, the enzyme 1-acyl-sn-glycerol-3-phosphate acyltransferase converts LPA into phosphatidic acid (PA or 1,2-diacyl-sn-glycerol 3-phosphate) by esterifying an acyl-group to the sn-2 position of the glycerol backbone. PA is then transferred to the inner mitochondrial membrane to continue cardiolipin synthesis. Fourth, magnesium-dependent phosphatidate cytidylyltransferase catalyzes the conversion of PA into CDP-diacylglycerol. Fifth, CDP-diacylglycerol--glycerol-3-phosphate 3-phosphatidyltransferase synthesizes phosphatidylglycerophosphate (PGP). Sixth, phosphatidylglycerophosphatase and protein-tyrosine phosphatase dephosphorylates PGP to form phosphatidylglycerol (PG). Last, cardiolipin synthase catalyzes the synthesis of cardiolipin by transferring a phosphatidyl group from a second CDP-diacylglycerol to PG. It requires a divalent metal cation cofactor.

Proteins
Phosphatidate cytidylyltransferase (Cds2, G3V8W2); Phosphatidylglycerophosphatase and protein-tyrosine phosphatase 1 (Ptpmt1, G3V7B6); CDP-diacylglycerol--glycerol-3-phosphate 3-phosphatidyltransferase (Pgs1, D4A5W8); Cardiolipin synthase (CMP-forming) (Crls1, Q5U2V5); Glycerol-3-phosphate dehydrogenase [NAD(+)] (Gpd1l, D3ZAP9); Glycerol-3-phosphate acyltransferase 2, mitochondrial (Gpat2, D3ZI76); 1-acylglycerol-3-phosphate O-acyltransferase 1

Metabolites
CDP-DG(16:1(9Z)/22:5(4Z,7Z,10Z,13Z,16Z)); CDP-DG(22:5(4Z,7Z,10Z,13Z,16Z)/18:2(9Z,12Z)); CL(16:1(9Z)/22:5(4Z,7Z,10Z,13Z,16Z)/22:5(4Z,7Z,10Z,13Z,16Z)/18:2(9Z,12Z)); Coenzyme A; Cytidine monophosphate; Cytidine triphosphate; Dihydroxyacetone phosphate; Glycerol 3-phosphate; Hydrogen Ion; LPA(16:1(9Z)/0:0); NAD; NADH; Osbondoyl-CoA; PA(16:1(9Z)/22:5(4Z,7Z,10Z,13Z,16Z)); PG(16:1(9Z)/22:5(4Z,7Z,10Z,13Z,16Z)); PGP(16:1(9Z)/22:5(4Z,7Z,10Z,13Z,16Z)); Palmitoleyl-CoA; Phosphate; Pyrophosphate; Water

Steps
1. NADH + Dihydroxyacetone phosphate + Hydrogen Ion => NAD + Glycerol 3-phosphate; enzyme: Glycerol-3-phosphate dehydrogenase [NAD(+)], cytoplasmic (Gpd1l)
2. Palmitoleyl-CoA + Glycerol 3-phosphate => Coenzyme A + LPA(16:1(9Z)/0:0); enzyme: Glycerol-3-phosphate acyltransferase 2, mitochondrial (Gpat2)
3. Osbondoyl-CoA + LPA(16:1(9Z)/0:0) => Coenzyme A + PA(16:1(9Z)/22:5(4Z,7Z,10Z,13Z,16Z)); enzyme: 1-acylglycerol-3-phosphate O-acyltransferase 1
4. Transport: PA(16:1(9Z)/22:5(4Z,7Z,10Z,13Z,16Z)) [Mitochondrial Outer Membrane] => PA(16:1(9Z)/22:5(4Z,7Z,10Z,13Z,16Z)) [Mitochondrial Inner Membrane]
5. PA(16:1(9Z)/22:5(4Z,7Z,10Z,13Z,16Z)) + Cytidine triphosphate => Pyrophosphate + CDP-DG(16:1(9Z)/22:5(4Z,7Z,10Z,13Z,16Z)); enzyme: Phosphatidate cytidylyltransferase (Cds2); EC 2.7.7.41
6. Glycerol 3-phosphate + CDP-DG(16:1(9Z)/22:5(4Z,7Z,10Z,13Z,16Z)) => Cytidine monophosphate + PGP(16:1(9Z)/22:5(4Z,7Z,10Z,13Z,16Z)); enzyme: CDP-diacylglycerol--glycerol-3-phosphate 3-phosphatidyltransferase (Pgs1); EC 2.7.8.5
7. PGP(16:1(9Z)/22:5(4Z,7Z,10Z,13Z,16Z)) + Water => PG(16:1(9Z)/22:5(4Z,7Z,10Z,13Z,16Z)) + Phosphate; enzyme: Phosphatidylglycerophosphatase and protein-tyrosine phosphatase 1 (Ptpmt1)
8. CDP-DG(22:5(4Z,7Z,10Z,13Z,16Z)/18:2(9Z,12Z)) + PG(16:1(9Z)/22:5(4Z,7Z,10Z,13Z,16Z)) => Cytidine monophosphate + CL(16:1(9Z)/22:5(4Z,7Z,10Z,13Z,16Z)/22:5(4Z,7Z,10Z,13Z,16Z)/18:2(9Z,12Z)); enzyme: Cardiolipin synthase (CMP-forming) (Crls1)

Linked pathways
Glycolysis via Dihydroxyacetone phosphate

References
PMID 15057822, PMID 22673903, PMID 15489334, PMID 15632090